One subsystem of iCTH741 (maranasgroup/iCTH669), a genome-scale metabolic model of an organism or community that the file does not name: 51 reactions and 117 genes.
The model file names no subsystems; reactions are grouped by the subsystem or pathway that their identifiers have in BiGG, VMH, KEGG or MetaCyc, so a group may be only a fragment of its pathway.

reaction | equation | compartment | EC | gene rule | PMID
H2O transport via diffusion | H2O_e [extracellular space] ⇌ H2O_c [cytosol] | several | - | - | -
Ammonia uptake via abc system | ATP_c [cytosol] + H2O_c [cytosol] + NH3_e [extracellular space] → ADP_c [cytosol] + H plus c [cytosol] + NH3_c [cytosol] + Phosphate_c [cytosol] | several | - | CLO1313_RS07070_CDS_1 [CLO1313_RS07070] | -
L alanine reversible transport via abc system | ATP_c [cytosol] + H2O_c [cytosol] + L Alanine e [extracellular space] ⇌ L Alanine c [cytosol] + H plus c [cytosol] + Phosphate_c [cytosol] + ADP_c [cytosol] | several | - | CLO1313_RS07445_CDS_1 [CLO1313_RS07445] and CLO1313_RS07450_CDS_1 [CLO1313_RS07450] and CLO1313_RS07455_CDS_1 [CLO1313_RS07455] | -
L glutamate transport via ABC system | ATP_c [cytosol] + H2O_c [cytosol] + L Glutamate e [extracellular space] ⇌ ADP_c [cytosol] + H plus c [cytosol] + L Glutamate c [cytosol] + Phosphate_c [cytosol] | several | 3.6.3.21 | (CLO1313_RS04080_CDS_1 [CLO1313_RS04080] or CLO1313_RS15005_CDS_1 [CLO1313_RS15005]) or (CLO1313_RS04085_CDS_1 [CLO1313_RS04085] or CLO1313_RS15010_CDS_1 [CLO1313_RS15010]) | -
L glutamine transport via ABC system | L Glutamine e [extracellular space] + ATP_c [cytosol] + H2O_c [cytosol] ⇌ L Glutamine c [cytosol] + Phosphate_c [cytosol] + ADP_c [cytosol] + H plus c [cytosol] | several | 3.6.3.21 | CLO1313_RS12635_CDS_1 [CLO1313_RS12635] and CLO1313_RS04285_CDS_1 [CLO1313_RS04285] and CLO1313_RS12630_CDS_1 [CLO1313_RS12630] | -
L leucinereversible transport via abc system | ATP_c [cytosol] + H2O_c [cytosol] + L Leucine e [extracellular space] ⇌ Phosphate_c [cytosol] + ADP_c [cytosol] + H plus c [cytosol] + L Leucine c [cytosol] | several | - | CLO1313_RS00410_CDS_1 [CLO1313_RS00410] or CLO1313_RS11910_CDS_1 [CLO1313_RS11910] or CLO1313_RS12525_CDS_1 [CLO1313_RS12525] | -
L phenylalanine reversible transport via abc system | ATP_c [cytosol] + H2O_c [cytosol] + L Phenylalanine e [extracellular space] ⇌ Phosphate_c [cytosol] + ADP_c [cytosol] + H plus c [cytosol] + L Phenylalanine c [cytosol] | several | - | (GenBank_diguanylate_cyclase/phosphodiesterase_with_PAS/PAC_sensors and GenBank_ABC_transporter_related_protein_1456 and GenBank_polar_amino_acid_ABC_transporter_inner_membrane_subunit_1457 and GenBank_extracellular_solute__binding_protein_family_3_1458 and GenBank_extracellular_solute__binding_protein_family_3_2982) or (CLO1313_RS04080_CDS_1 [CLO1313_RS04080] and CLO1313_RS04085_CDS_1 [CLO1313_RS04085] and CLO1313_RS15005_CDS_1 [CLO1313_RS15005]) | -
Ribose transport via abc system | ATP_c [cytosol] + H2O_c [cytosol] + Ribose_e [extracellular space] ⇌ ADP_c [cytosol] + H plus c [cytosol] + Ribose_c [cytosol] + Phosphate_c [cytosol] | several | 7.5.2.7 | (GenBank_ABC_transporter_related_protein_0391 or GenBank_inner__membrane_translocator_0392 or GenBank_periplasmic_binding_protein/LacI_transcriptional_regulator) and (GenBank_hypothetical_protein or GenBank_ABC_transporter_related_protein_2447 or GenBank_inner__membrane_translocator_2448) | -
polar amino acid transport system via abc system (valine) | ATP_c [cytosol] + H2O_c [cytosol] + L Valine e [extracellular space] ⇌ ADP_c [cytosol] + H plus c [cytosol] + L Valine c [cytosol] + Phosphate_c [cytosol] | several | 7.4.2.1 | GenBank_diguanylate_cyclase/phosphodiesterase_with_PAS/PAC_sensors and GenBank_ABC_transporter_related_protein_1456 and GenBank_polar_amino_acid_ABC_transporter_inner_membrane_subunit_1457 and GenBank_extracellular_solute__binding_protein_family_3_1458 and GenBank_extracellular_solute__binding_protein_family_3_2982 | -
polar amino acid transport system via abc system (aspartate) | ATP_c [cytosol] + H2O_c [cytosol] + L Aspartate e [extracellular space] ⇌ ADP_c [cytosol] + H plus c [cytosol] + L Aspartate c [cytosol] + Phosphate_c [cytosol] | several | 7.4.2.1 | GenBank_diguanylate_cyclase/phosphodiesterase_with_PAS/PAC_sensors and GenBank_ABC_transporter_related_protein_1456 and GenBank_polar_amino_acid_ABC_transporter_inner_membrane_subunit_1457 and GenBank_extracellular_solute__binding_protein_family_3_1458 and GenBank_extracellular_solute__binding_protein_family_3_2982 | -
polar amino acid transport system via abc system (isoleucine) | ATP_c [cytosol] + H2O_c [cytosol] + L Isoleucine e [extracellular space] ⇌ ADP_c [cytosol] + H plus c [cytosol] + L Isoleucine c [cytosol] + Phosphate_c [cytosol] | several | 7.4.2.1 | GenBank_diguanylate_cyclase/phosphodiesterase_with_PAS/PAC_sensors and GenBank_ABC_transporter_related_protein_1456 and GenBank_polar_amino_acid_ABC_transporter_inner_membrane_subunit_1457 and GenBank_extracellular_solute__binding_protein_family_3_1458 and GenBank_extracellular_solute__binding_protein_family_3_2982 | -
spermidine/putrescine transport system via abc system (spermidine) | ATP_c [cytosol] + H2O_c [cytosol] + Spermidine_e [extracellular space] ⇌ ADP_c [cytosol] + H plus c [cytosol] + Spermidine_c [cytosol] + Phosphate_c [cytosol] | several | 7.6.2.11 | GenBank_binding__protein__dependent_transport_systems_inner_membrane_component_0748 and GenBank_binding__protein__dependent_transport_systems_inner_membrane_component_0749 and GenBank_spermidine/putrescine_ABC_transporter_ATPase_subunit | -
spermidine/putrescine transport system via abc system (putrescine) | ATP_c [cytosol] + H2O_c [cytosol] + Putrescine_e [extracellular space] ⇌ ADP_c [cytosol] + H plus c [cytosol] + Putrescine_c [cytosol] + Phosphate_c [cytosol] | several | 7.6.2.11 | GenBank_binding__protein__dependent_transport_systems_inner_membrane_component_0748 and GenBank_binding__protein__dependent_transport_systems_inner_membrane_component_0749 and GenBank_spermidine/putrescine_ABC_transporter_ATPase_subunit | -
d-methionine transport system via abc system | ATP_c [cytosol] + H2O_c [cytosol] + D Methionine e [extracellular space] ⇌ ADP_c [cytosol] + H plus c [cytosol] + D Methionine c [cytosol] + Phosphate_c [cytosol] | several | 7.6.2.11 | GenBank_NLPA_lipoprotein and GenBank_binding__protein__dependent_transport_systems_inner_membrane_component_1556 and GenBank_ABC_transporter_related_protein_1557 | -
cobalamin transport system via abc system | ATP_c [cytosol] + H2O_c [cytosol] + adenosylcobalamine aka vitain b12 aka coenzyme b12 aka Cobamamide [extracellular space] ⇌ ADP_c [cytosol] + H plus c [cytosol] + adenosylcobalamine aka vitain b12 aka coenzyme b12 [cytosol] + Phosphate_c [cytosol] | several | 7.6.2.8 | GenBank_NLPA_lipoprotein and GenBank_binding__protein__dependent_transport_systems_inner_membrane_component_1556 and GenBank_ABC_transporter_related_protein_1557 | -
arginine/lysine/histidine transporter system via abc system (histidine) | ATP_c [cytosol] + H2O_c [cytosol] + L Histidine e [extracellular space] ⇌ ADP_c [cytosol] + H plus c [cytosol] + L Histidine c [cytosol] + Phosphate_c [cytosol] | several | 7.4.2.1 | GenBank_extracellular_solute__binding_protein_family_3_2278 and GenBank_polar_amino_acid_ABC_transporter_inner_membrane_subunit_2279 and GenBank_ABC_transporter_related_protein_2280 | -
general nucleoside transporter system via abc system (adenosine) | ATP_c [cytosol] + H2O_c [cytosol] + Adenine_e [extracellular space] ⇌ ADP_c [cytosol] + H plus c [cytosol] + Adenine_c [cytosol] + Phosphate_c [cytosol] | several | - | GenBank_ABC_transporter_related_protein and GenBank_inner__membrane_translocator and GenBank_inner__membrane_translocator_1581 | -
general nucleoside transporter system via abc system (cytidine) | ATP_c [cytosol] + H2O_c [cytosol] + Cytidine_e [extracellular space] ⇌ ADP_c [cytosol] + H plus c [cytosol] + Cytidine_c [cytosol] + Phosphate_c [cytosol] | several | - | GenBank_ABC_transporter_related_protein and GenBank_inner__membrane_translocator and GenBank_inner__membrane_translocator_1581 | -
general nucleoside transporter system via abc system (uridine) | ATP_c [cytosol] + H2O_c [cytosol] + Uridine_e [extracellular space] ⇌ ADP_c [cytosol] + H plus c [cytosol] + Uridine_c [cytosol] + Phosphate_c [cytosol] | several | - | GenBank_ABC_transporter_related_protein and GenBank_inner__membrane_translocator and GenBank_inner__membrane_translocator_1581 | -
general nucleoside transporter system via abc system (guanosine) | ATP_c [cytosol] + H2O_c [cytosol] + Guanosine_e [extracellular space] ⇌ ADP_c [cytosol] + H plus c [cytosol] + Guanosine_c [cytosol] + Phosphate_c [cytosol] | several | - | GenBank_ABC_transporter_related_protein and GenBank_inner__membrane_translocator and GenBank_inner__membrane_translocator_1581 | -
general nucleoside transporter system via abc system (thymidine) | ATP_c [cytosol] + H2O_c [cytosol] + Thymidine_e [extracellular space] ⇌ ADP_c [cytosol] + H plus c [cytosol] + Thymidine_c [cytosol] + Phosphate_c [cytosol] | several | - | GenBank_ABC_transporter_related_protein and GenBank_inner__membrane_translocator and GenBank_inner__membrane_translocator_1581 | -
(FeFe)-hydrogenase, ferredoxin dependent, membrane-bound | 2 Reducedferredoxin_c [cytosol] + 3 H plus c [cytosol] → 2 Oxidizedferredoxin_c [cytosol] + H2_c [cytosol] + H plus e [extracellular space] | several | 1.12.7.2, 1.12.99.- | CLO1313_RS02885_CDS_1 [CLO1313_RS02885] and CLO1313_RS02890_CDS_1 [CLO1313_RS02890] and CLO1313_RS02895_CDS_1 [CLO1313_RS02895] and CLO1313_RS02900_CDS_1 [CLO1313_RS02900] and CLO1313_RS02905_CDS_1 [CLO1313_RS02905] and CLO1313_RS02910_CDS_1 [CLO1313_RS02910] and CLO1313_RS15535_CDS_1 [CLO1313_RS15535] and CLO1313_RS02915_CDS_1 [CLO1313_RS02915] and CLO1313_RS02920_CDS_1 [CLO1313_RS02920] and CLO1313_RS02925_CDS_1 [CLO1313_RS02925] and CLO1313_RS02930_CDS_1 [CLO1313_RS02930] and CLO1313_RS02935_CDS_1 [CLO1313_RS02935] and (CLO1313_RS09510_CDS_1 [CLO1313_RS09510] or CLO1313_RS09060_CDS_1 [CLO1313_RS09060]) | -
Ferredoxin:NAD oxidoreductase (membrane bound) | 2 Reducedferredoxin_c [cytosol] + 2 H plus c [cytosol] + NAD_c [cytosol] ⇌ 2 Oxidizedferredoxin_c [cytosol] + H plus e [extracellular space] + NADH_c [cytosol] | several | 1.18.1.3 | CLO1313_RS00325_CDS_1 [CLO1313_RS00325] or CLO1313_RS00330_CDS_1 [CLO1313_RS00330] or CLO1313_RS00335_CDS_1 [CLO1313_RS00335] or CLO1313_RS00340_CDS_1 [CLO1313_RS00340] or CLO1313_RS00345_CDS_1 [CLO1313_RS00345] or CLO1313_RS00350_CDS_1 [CLO1313_RS00350] | -
Formate transport in via proton symport | Formate_e [extracellular space] + H plus e [extracellular space] ⇌ Formate_c [cytosol] + H plus c [cytosol] | several | - | - | -
L threonine reversible transport via proton symport | H plus c [cytosol] + L Threonine c [cytosol] → H plus e [extracellular space] + L Threonine e [extracellular space] | several | - | CLO1313_RS09740 or CLO1313_RS09745_CDS_1 [CLO1313_RS09745] | -
D malate transport in via proton symport | H plus e [extracellular space] + L Malate e [extracellular space] ⇌ H plus c [cytosol] + L Malate c [cytosol] | several | - | - | -
Fumarate reversible transport via symport | Fumarate_e [extracellular space] + H plus e [extracellular space] ⇌ Fumarate_c [cytosol] + H plus c [cytosol] | several | - | - | -
Pantothenate proton symporter | H plus e [extracellular space] + PAN_e [extracellular space] → H plus c [cytosol] + PAN_c [cytosol] | several | - | - | -
Hydrogen transport | H2_c [cytosol] ⇌ H2_e [extracellular space] | several | - | - | -
Oligo-cellulose (2) transport via ABC system | ATP_c [cytosol] + CELB_e [extracellular space] + H2O_c [cytosol] → ADP_c [cytosol] + CELB_c [cytosol] + H plus c [cytosol] + Phosphate_c [cytosol] | several | - | CLO1313_RS06085_CDS_1 [CLO1313_RS06085] or CLO1313_RS14155_CDS_1 [CLO1313_RS14155] or CLO1313_RS12970_CDS_1 [CLO1313_RS12970] or CLO1313_RS00400_CDS_1 [CLO1313_RS00400] or CLO1313_RS09245_CDS_1 [CLO1313_RS09245] | -
Oligo-cellulose (3) transport via ABC system | ATP_c [cytosol] + Cellotriose_e [extracellular space] + H2O_c [cytosol] → ADP_c [cytosol] + Cellotriose_c [cytosol] + H plus c [cytosol] + Phosphate_c [cytosol] | several | - | CLO1313_RS06085_CDS_1 [CLO1313_RS06085] or CLO1313_RS09245_CDS_1 [CLO1313_RS09245] or CLO1313_RS00400_CDS_1 [CLO1313_RS00400] or CLO1313_RS14155_CDS_1 [CLO1313_RS14155] or CLO1313_RS06075_CDS_1 [CLO1313_RS06075] | -
Oligo-cellulose (4) transport via ABC system | ATP_c [cytosol] + Cellotetraose_e [extracellular space] + H2O_c [cytosol] → ADP_c [cytosol] + Cellotetraose_c [cytosol] + H plus c [cytosol] + Phosphate_c [cytosol] | several | - | CLO1313_RS06085_CDS_1 [CLO1313_RS06085] or CLO1313_RS00400_CDS_1 [CLO1313_RS00400] or CLO1313_RS14155_CDS_1 [CLO1313_RS14155] or CLO1313_RS06075_CDS_1 [CLO1313_RS06075] | -
Oligo-cellulose (5) transport via ABC system | ATP_c [cytosol] + Cellopentaose_e [extracellular space] + H2O_c [cytosol] → ADP_c [cytosol] + Cellopentaose_c [cytosol] + H plus c [cytosol] + Phosphate_c [cytosol] | several | - | CLO1313_RS06085_CDS_1 [CLO1313_RS06085] or CLO1313_RS00400_CDS_1 [CLO1313_RS00400] or CLO1313_RS14155_CDS_1 [CLO1313_RS14155] or CLO1313_RS06075_CDS_1 [CLO1313_RS06075] | -
Oligo-cellulose (6) transport via ABC system | ATP_c [cytosol] + Cellohexaose_e [extracellular space] + H2O_c [cytosol] → ADP_c [cytosol] + Cellohexaose_c [cytosol] + H plus c [cytosol] + Phosphate_c [cytosol] | several | - | CLO1313_RS06085_CDS_1 [CLO1313_RS06085] or CLO1313_RS00400_CDS_1 [CLO1313_RS00400] or CLO1313_RS14155_CDS_1 [CLO1313_RS14155] or CLO1313_RS06075_CDS_1 [CLO1313_RS06075] | -
Urea transport via ABC system | ATP_c [cytosol] + H2O_c [cytosol] + Urea_e [extracellular space] → ADP_c [cytosol] + H plus c [cytosol] + Phosphate_c [cytosol] + Urea_c [cytosol] | several | - | (CLO1313_RS12640_CDS_1 [CLO1313_RS12640] and CLO1313_RS12635_CDS_1 [CLO1313_RS12635] and CLO1313_RS12650_CDS_1 [CLO1313_RS12650] and CLO1313_RS12645_CDS_1 [CLO1313_RS12645] and CLO1313_RS12630_CDS_1 [CLO1313_RS12630]) or (GenBank_urea_ABC_transporter,_ATP__binding_protein_UrtE and GenBank_urea_ABC_transporter,_ATP__binding_protein_UrtD and GenBank_urea_ABC_transporter,_permease_protein_UrtC and GenBank_urea_ABC_transporter,_permease_protein_UrtB and GenBank_urea_ABC_transporter,_urea_binding_protein) | -
Magnesium transport via ABC system | ATP_c [cytosol] + H2O_c [cytosol] + Mg_e [extracellular space] → ADP_c [cytosol] + H plus c [cytosol] + Mg_c [cytosol] + Phosphate_c [cytosol] | several | 3.6.3.2 | CLO1313_RS11780_CDS_1 [CLO1313_RS11780] or CLO1313_RS14675_CDS_1 [CLO1313_RS14675] or CLO1313_RS13085_CDS_1 [CLO1313_RS13085] or CLO1313_RS01980_CDS_1 [CLO1313_RS01980] or CLO1313_RS13255_CDS_1 [CLO1313_RS13255] | -
Potassium ABC transporter | ATP_c [cytosol] + H2O_c [cytosol] + K plus e [extracellular space] → ADP_c [cytosol] + H plus c [cytosol] + K plus c [cytosol] + Phosphate_c [cytosol] | several | 3.6.3.10, 3.6.3.12 | - | -
Sulfate transport via ABC system | ATP_c [cytosol] + H2O_c [cytosol] + Sulfate_e [extracellular space] → ADP_c [cytosol] + H plus c [cytosol] + Phosphate_c [cytosol] + Sulfate_c [cytosol] | several | 3.6.3.25 | (CLO1313_RS07445_CDS_1 [CLO1313_RS07445] or CLO1313_RS11865_CDS_1 [CLO1313_RS11865] or CLO1313_RS11855_CDS_1 [CLO1313_RS11855] or CLO1313_RS00605_CDS_1 [CLO1313_RS00605] or CLO1313_RS00610_CDS_1 [CLO1313_RS00610] or CLO1313_RS00615_CDS_1 [CLO1313_RS00615] or CLO1313_RS00620_CDS_1 [CLO1313_RS00620]) or (GenBank_sulfate_ABC_transporter,_periplasmic_sulfate__binding_protein or GenBank_sulfate_ABC_transporter,_inner_membrane_subunit_CysT or GenBank_sulfate_ABC_transporter,_inner_membrane_subunit_CysW or GenBank_sulfate_ABC_transporter,_ATPase_subunit) | -
Phosphate transport via ABC system | ATP_c [cytosol] + H2O_c [cytosol] + Phosphate_e [extracellular space] → ADP_c [cytosol] + H plus c [cytosol] + 2 Phosphate_c [cytosol] | several | 3.6.3.27 | CLO1313_RS02830_CDS_1 [CLO1313_RS02830] or (GenBank_phosphate_ABC_transporter,_ATPase_subunit and GenBank_phosphate_ABC_transporter,_inner_membrane_subunit_PstA and GenBank_phosphate_ABC_transporter,_inner_membrane_subunit_PstC and GenBank_ABC__type_phosphate_transport_system_periplasmic_component__like_protein) | -
Iron (III) transport via ABC system | ATP_c [cytosol] + iron ion (3+ charge) [extracellular space] + H2O_c [cytosol] → ADP_c [cytosol] + Iron (Fe3+) [cytosol] + H plus c [cytosol] + Phosphate_c [cytosol] | several | 3.6.3.30 | CLO1313_RS12285_CDS_1 [CLO1313_RS12285] or CLO1313_RS09695_CDS_1 [CLO1313_RS09695] or CLO1313_RS01915_CDS_1 [CLO1313_RS01915] or CLO1313_RS02615_CDS_1 [CLO1313_RS02615] or CLO1313_RS08535_CDS_1 [CLO1313_RS08535] or CLO1313_RS08530_CDS_1 [CLO1313_RS08530] or CLO1313_RS00620_CDS_1 [CLO1313_RS00620] or CLO1313_RS12525_CDS_1 [CLO1313_RS12525] or CLO1313_RS08540_CDS_1 [CLO1313_RS08540] or CLO1313_RS04285_CDS_1 [CLO1313_RS04285] or CLO1313_RS02415_CDS_1 [CLO1313_RS02415] or CLO1313_RS00440_CDS_1 [CLO1313_RS00440] or CLO1313_RS01980_CDS_1 [CLO1313_RS01980] or (GenBank_binding__protein__dependent_transport_systems_inner_membrane_component_1586 and GenBank_ABC_transporter_related_protein_1587 and GenBank_extracellular_solute__binding_protein_family_1_1588) | -
Sodium transport via ABC system | ATP_c [cytosol] + H2O_c [cytosol] + Na plus e [extracellular space] → Na plus c [cytosol] + Phosphate_c [cytosol] + ADP_c [cytosol] + H plus c [cytosol] | several | - | CLO1313_RS09225_CDS_1 [CLO1313_RS09225] or CLO1313_RS02620_CDS_1 [CLO1313_RS02620] | -
Fucose transport via ABC system | ATP_c [cytosol] + L Fucose c [extracellular space] + H2O_c [cytosol] → ADP_c [cytosol] + L Fucose c [cytosol] + H plus c [cytosol] + Phosphate_c [cytosol] | several | - | (GenBank_binding__protein__dependent_transport_systems_inner_membrane_component_1018 or GenBank_binding__protein__dependent_transport_systems_inner_membrane_component_1019 or GenBank_binding__protein__dependent_transport_systems_inner_membrane_component_2125 or GenBank_binding__protein__dependent_transport_systems_inner_membrane_component_2126) and (GenBank_extracellular_solute__binding_protein_family_1_1020 or GenBank_extracellular_solute__binding_protein_family_1_1046 or GenBank_extracellular_solute__binding_protein_family_1_1957 or GenBank_extracellular_solute__binding_protein_family_1_2128) and GenBank_ABC_transporter_related_protein_1862 | -
D-Glucose transport via ABC system | ATP_c [cytosol] + D Glucose c [extracellular space] + H2O_c [cytosol] → ADP_c [cytosol] + D Glucose c [cytosol] + H plus c [cytosol] + Phosphate_c [cytosol] | several | 3.6.3.17 | (GenBank_binding__protein__dependent_transport_systems_inner_membrane_component_1018 or GenBank_binding__protein__dependent_transport_systems_inner_membrane_component_1019 or GenBank_binding__protein__dependent_transport_systems_inner_membrane_component_2125 or GenBank_binding__protein__dependent_transport_systems_inner_membrane_component_2126) and (GenBank_extracellular_solute__binding_protein_family_1_1020 or GenBank_extracellular_solute__binding_protein_family_1_1046 or GenBank_extracellular_solute__binding_protein_family_1_1957 or GenBank_extracellular_solute__binding_protein_family_1_2128) and GenBank_ABC_transporter_related_protein_1862 | -
Sorbitol transport via ABC system | ATP_c [cytosol] + H2O_c [cytosol] + Sorbitol_c [extracellular space] → ADP_c [cytosol] + H plus c [cytosol] + Phosphate_c [cytosol] + Sorbitol_c [cytosol] | several | - | - | -
Fructose transport via ABC system | ATP_c [cytosol] + D Fructose c [extracellular space] + H2O_c [cytosol] → ADP_c [cytosol] + D Fructose c [cytosol] + H plus c [cytosol] + Phosphate_c [cytosol] | several | 7.5.2.- | (GenBank_binding__protein__dependent_transport_systems_inner_membrane_component_1018 or GenBank_binding__protein__dependent_transport_systems_inner_membrane_component_1019 or GenBank_binding__protein__dependent_transport_systems_inner_membrane_component_2125 or GenBank_binding__protein__dependent_transport_systems_inner_membrane_component_2126) and (GenBank_extracellular_solute__binding_protein_family_1_1020 or GenBank_extracellular_solute__binding_protein_family_1_1046 or GenBank_extracellular_solute__binding_protein_family_1_1957 or GenBank_extracellular_solute__binding_protein_family_1_2128) and GenBank_ABC_transporter_related_protein_1862 | -
H2s transport (diffusion) | H2S_c [cytosol] ⇌ H2S_e [extracellular space] | several | - | - | -
meso-Butanediol transport via passive diffusion | S S 2 3 Butanediol c [cytosol] ⇌ S S 2 3 Butanediol e [extracellular space] | several | - | - | -
(R,R)-Butanediol transport via passive diffusion | BDOH_c [cytosol] ⇌ BDOH_e [extracellular space] | several | - | - | -
Pyroglutamate transport via passive diffusion | 5 Oxoproline c [cytosol] ⇌ 5 Oxoproline e [extracellular space] | several | - | - | -
inorganic phosphate transporter | Phosphate_e [extracellular space] → Phosphate_c [cytosol] | several | - | CLO1313_RS02825_CDS_1 [CLO1313_RS02825] | -
Pantothenate sodium symporter | Na plus e [extracellular space] + PAN_e [extracellular space] → Na plus e [extracellular space] + PAN_c [cytosol] | several | - | - | -

Genes: CLO1313_RS02885_CDS_1, CLO1313_RS02890_CDS_1, CLO1313_RS02895_CDS_1, CLO1313_RS02900_CDS_1, CLO1313_RS02905_CDS_1, CLO1313_RS02910_CDS_1, CLO1313_RS15535_CDS_1, CLO1313_RS02915_CDS_1, CLO1313_RS02920_CDS_1, CLO1313_RS02925_CDS_1, CLO1313_RS02930_CDS_1, CLO1313_RS02935_CDS_1, CLO1313_RS09510_CDS_1, CLO1313_RS09060_CDS_1, CLO1313_RS00325_CDS_1, CLO1313_RS00330_CDS_1, CLO1313_RS00335_CDS_1, CLO1313_RS00340_CDS_1, CLO1313_RS00345_CDS_1, CLO1313_RS00350_CDS_1, CLO1313_RS07070_CDS_1, CLO1313_RS06085_CDS_1, CLO1313_RS14155_CDS_1, CLO1313_RS12970_CDS_1, CLO1313_RS00400_CDS_1, CLO1313_RS09245_CDS_1, CLO1313_RS06075_CDS_1, CLO1313_RS12640_CDS_1, CLO1313_RS12635_CDS_1, CLO1313_RS12650_CDS_1, CLO1313_RS12645_CDS_1, CLO1313_RS12630_CDS_1, GenBank_urea_ABC_transporter,_ATP__binding_protein_UrtE, GenBank_urea_ABC_transporter,_ATP__binding_protein_UrtD, GenBank_urea_ABC_transporter,_permease_protein_UrtC, GenBank_urea_ABC_transporter,_permease_protein_UrtB, GenBank_urea_ABC_transporter,_urea_binding_protein, CLO1313_RS11780_CDS_1, CLO1313_RS14675_CDS_1, CLO1313_RS13085_CDS_1, CLO1313_RS01980_CDS_1, CLO1313_RS13255_CDS_1, CLO1313_RS07445_CDS_1, CLO1313_RS11865_CDS_1, CLO1313_RS11855_CDS_1, CLO1313_RS00605_CDS_1, CLO1313_RS00610_CDS_1, CLO1313_RS00615_CDS_1, CLO1313_RS00620_CDS_1, GenBank_sulfate_ABC_transporter,_periplasmic_sulfate__binding_protein, GenBank_sulfate_ABC_transporter,_inner_membrane_subunit_CysT, GenBank_sulfate_ABC_transporter,_inner_membrane_subunit_CysW, GenBank_sulfate_ABC_transporter,_ATPase_subunit, CLO1313_RS02830_CDS_1, GenBank_phosphate_ABC_transporter,_ATPase_subunit, GenBank_phosphate_ABC_transporter,_inner_membrane_subunit_PstA, GenBank_phosphate_ABC_transporter,_inner_membrane_subunit_PstC, GenBank_ABC__type_phosphate_transport_system_periplasmic_component__like_protein, CLO1313_RS12285_CDS_1, CLO1313_RS09695_CDS_1, CLO1313_RS01915_CDS_1, CLO1313_RS02615_CDS_1, CLO1313_RS08535_CDS_1, CLO1313_RS08530_CDS_1, CLO1313_RS12525_CDS_1, CLO1313_RS08540_CDS_1, CLO1313_RS04285_CDS_1, CLO1313_RS02415_CDS_1, CLO1313_RS00440_CDS_1, GenBank_binding__protein__dependent_transport_systems_inner_membrane_component_1586, GenBank_ABC_transporter_related_protein_1587, GenBank_extracellular_solute__binding_protein_family_1_1588, CLO1313_RS07450_CDS_1, CLO1313_RS07455_CDS_1, CLO1313_RS04080_CDS_1, CLO1313_RS15005_CDS_1, CLO1313_RS04085_CDS_1, CLO1313_RS15010_CDS_1, CLO1313_RS00410_CDS_1, CLO1313_RS11910_CDS_1, GenBank_diguanylate_cyclase/phosphodiesterase_with_PAS/PAC_sensors, GenBank_ABC_transporter_related_protein_1456, GenBank_polar_amino_acid_ABC_transporter_inner_membrane_subunit_1457, GenBank_extracellular_solute__binding_protein_family_3_1458, GenBank_extracellular_solute__binding_protein_family_3_2982, CLO1313_RS09740, CLO1313_RS09745_CDS_1, CLO1313_RS09225_CDS_1, CLO1313_RS02620_CDS_1, CLO1313_RS02825_CDS_1, GenBank_binding__protein__dependent_transport_systems_inner_membrane_component_1018, GenBank_binding__protein__dependent_transport_systems_inner_membrane_component_1019, GenBank_binding__protein__dependent_transport_systems_inner_membrane_component_2125, GenBank_binding__protein__dependent_transport_systems_inner_membrane_component_2126, GenBank_extracellular_solute__binding_protein_family_1_1020, GenBank_extracellular_solute__binding_protein_family_1_1046, GenBank_extracellular_solute__binding_protein_family_1_1957, GenBank_extracellular_solute__binding_protein_family_1_2128, GenBank_ABC_transporter_related_protein_1862, GenBank_ABC_transporter_related_protein_0391, GenBank_inner__membrane_translocator_0392, GenBank_periplasmic_binding_protein/LacI_transcriptional_regulator, GenBank_hypothetical_protein, GenBank_ABC_transporter_related_protein_2447, GenBank_inner__membrane_translocator_2448, GenBank_binding__protein__dependent_transport_systems_inner_membrane_component_0748, GenBank_binding__protein__dependent_transport_systems_inner_membrane_component_0749, GenBank_spermidine/putrescine_ABC_transporter_ATPase_subunit, GenBank_NLPA_lipoprotein, GenBank_binding__protein__dependent_transport_systems_inner_membrane_component_1556, GenBank_ABC_transporter_related_protein_1557, GenBank_extracellular_solute__binding_protein_family_3_2278, GenBank_polar_amino_acid_ABC_transporter_inner_membrane_subunit_2279, GenBank_ABC_transporter_related_protein_2280, GenBank_ABC_transporter_related_protein, GenBank_inner__membrane_translocator, GenBank_inner__membrane_translocator_1581

Subsystem: Transport